Cell wall biosynthesis in Staphylococcus aureus M1275
Subsystem of AGORA2 Staphylococcus aureus M1275, a genome-scale metabolic model of Staphylococcus aureus M1275, version 2.01. It holds 74 reactions and 32 genes.

- N-Acetyl-beta-D-mannosaminyl-1,4-N-acetyl-D- glucosaminyldiphosphoundecaprenol + 45 CDPglycerol ⇌ 45 CMP + 45 proton + Prenol-45n teichoic acid in the cytosol. CDP-glycerol polyglycerophosphate glycerophosphotransferase, encoded by unknown gene and WWI_RS07250.
- 45 D-alanine + 45 ATP + Prenol-45n teichoic acid → 45 AMP + 45 Water + 45 Diphosphate + Prenol-45n teichoic acid-alanine substituted in the cytosol. D-alanine-polyphosphoribitol ligase, encoded by WWI_RS08575 and WWI_RS08585 and WWI_RS08570 and WWI_RS08580.
- Peptidoglycan polymer (n-1 subunits) + Prenol-45n teichoic acid-alanine substituted ⇌ glycerol teichoic acid (n=45), linked, D-ala substituted + Undecaprenyl phosphate in the cytosol. Teichoic acid D-alanine substituted export, encoded by (WWI_RS13330 or WWI_RS07240) and (WWI_RS07245 or WWI_RS13325).
- UDP-N-acetyl-alpha-D-glucosamine(2-) + Undecaprenyl phosphate → UMP + Undecaprenyl diphospho N-acetyl-glucosamine in the cytosol. UDP-N-acetylglucosamine:undecaprenylphosphate N-acetylglucosamine -1-phosphate transferase (EC 2.7.8.33), encoded by WWI_RS07775.
- Water + 30 UDP-N-acetyl-D-galactosamine(2-) + 30 UDPglucose ⇌ minor teichoic acid (acetylgalactosamine glucose phosphate, n=30) + 30 UDP + 30 UMP in the cytosol. Minor teichoic acid synthesis (n=30), no gene assigned.
- 45 UDP-N-acetyl-D-galactosamine(2-) + 45 UDP-D-glucuronate ⇌ 45 proton + teichuronic acid (GlcA + GalNac, 45 repeating unit) + 45 UDP + 45 UMP in the cytosol. teichuronic acid n=45 unlinked GalNAc-GlcA repeated, encoded by unknown genes and WWI_RS04485 and unknown genes.
- UDP-N-acetylmuramoyl-L-alanyl-gamma-D-glutamyl-L-lysyl-D-alanyl-D-alanine + Undecaprenyl phosphate → Undecaprenyl-diphospho-N-acetylmuramoyl-L-alanyl-gamma-D-glutamyl-L-lysyl-D-alanyl-D-alanine + UMP in the cytosol. phospho-N-acetylmuramoyl-pentapeptide-transferase (gamma-glutamate) (EC 2.7.8.13), encoded by WWI_RS09795.
- Undecaprenyl-diphospho-N-acetylmuramoyl-L-alanyl-gamma-D-glutamyl-L-lysyl-D-alanyl-D-alanine + UDP-N-acetyl-alpha-D-glucosamine(2-) → proton + Undecaprenyl-diphospho-N-acetylmuramoyl-(N-acetylglucosamine)-L-alanyl-gamma-D-glutamyl-L-lysyl-D-alanyl-D-alanine + UDP in the cytosol. UDP-N-acetylglucosamine-N-acetylmuramyl-(pentapeptide)pyrophosphoryl-undecaprenol N-acetylglucosamine transferase (EC 2.4.1.227), encoded by WWI_RS10970.
- ATP + Ammonium + Undecaprenyl-diphospho-N-acetylmuramoyl-(N-acetylglucosamine)-L-alanyl-gamma-D-glutamyl-L-lysyl-D-alanyl-D-alanine → ADP + proton + hydrogenphosphate + Undecaprenyl-diphospho-N-acetylmuramoyl-(N-acetylglucosamine)-L-alanyl-D-isoglutaminyl-L-lysyl-D-alanyl-D-alanine in the cytosol. glutamine synthetase (uaaGgla) (EC 6.3.1.2), encoded by WWI_RS10425.
- Undecaprenyl phosphate + UDP-N-acetylmuramoyl-L-alanyl-D-glutamyl-meso-2,6-diaminopimeloyl-D-alanyl-D-alanine → Undecaprenyl-diphospho-N-acetylmuramoyl-L-alanyl-D-glutamyl-meso-2,6-diaminopimeloyl-D-alanyl-D-alanine + UMP in the cytosol. phospho-N-acetylmuramoyl-pentapeptide-transferase (meso-2,6-diaminopimelate) (EC 2.7.8.13), encoded by WWI_RS09795.
- UDP-N-acetyl-alpha-D-glucosamine(2-) + Undecaprenyl-diphospho-N-acetylmuramoyl-L-alanyl-D-glutamyl-meso-2,6-diaminopimeloyl-D-alanyl-D-alanine → proton + Undecaprenyl-diphospho-N-acetylmuramoyl-(N-acetylglucosamine)-L-ala-D-glu-meso-2,6-diaminopimeloyl-D-ala-D-ala + UDP in the cytosol. UDP-N-acetylglucosamine-N-acetylmuramyl-(pentapeptide)pyrophosphoryl-undecaprenol N-acetylglucosamine transferase (EC 2.4.1.227), encoded by WWI_RS10970.
- ATP + Ammonium + Undecaprenyl-diphospho-N-acetylmuramoyl-(N-acetylglucosamine)-L-ala-D-glu-meso-2,6-diaminopimeloyl-D-ala-D-ala → ADP + proton + hydrogenphosphate + Undecaprenyl-diphospho-N-acetylmuramoyl-(N-acetylglucosamine)-L-alanyl-D-glutaminyl-meso-2,6-diaminopimeloyl-D-alanyl-D-alanine in the cytosol. glutamine synthetase (uaagmda) (EC 6.3.1.2), encoded by WWI_RS10425.
- Peptidoglycan polymer (n-1 subunits) + proton + Undecaprenyl-diphospho-N-acetylmuramoyl-(N-acetylglucosamine)-L-ala-D-glu-meso-2,6-diaminopimeloyl-D-ala-D-ala → Peptidoglycan polymer (n subunits) + Carbon dioxide + Undecaprenyl diphosphate in the cytosol. Peptidoglycan subunit synthesis, encoded by WWI_RS11120 or WWI_RS12465.
- Water + Undecaprenyl diphosphate → proton + hydrogenphosphate + Undecaprenyl phosphate in the cytosol. undecaprenyl-diphosphatase (EC 3.6.1.27), encoded by WWI_RS07465.
- Peptidoglycan polymer (n-1 subunits) + Prenol-45n teichoic acid-glucose substituted ⇌ glycerol teichoic acid (n=45), linked, glucose substituted + Undecaprenyl phosphate in the cytosol. Teichoic acid glucose substituted export, encoded by (WWI_RS13325 or WWI_RS07245) and (WWI_RS13330 or WWI_RS07240).
- Peptidoglycan polymer (n-1 subunits) + Prenol-45n teichoic acid ⇌ glycerol teichoic acid (n=45), linked, unsubstituted + Undecaprenyl phosphate in the cytosol. Teichoic acid unsubstituted export, encoded by (WWI_RS13330 or WWI_RS07240) and (WWI_RS07245 or WWI_RS13325).
- Prenol-45n teichoic acid + 45 UDPglucose ⇌ 45 proton + Prenol-45n teichoic acid-glucose substituted + 45 UDP in the cytosol. Polyglycerol-phosphate alpha-glucosyltransferase, encoded by WWI_RS17970 or WWI_RS06885 or WWI_RS06890.
- Acetyl-CoA + D-Glucosamine 1-phosphate → N-Acetyl-D-glucosamine 1-phosphate + Coenzyme A + proton in the cytosol. glucosamine-1-phosphate N-acetyltransferase (EC 2.3.1.157), encoded by 1169272.3.417_5_4.peg.
- ATP + Ammonium + Undecaprenyl-diphospho-N-acetylmuramoyl-(N-acetylglucosamine)-L-alanyl-D-glutamyl-L-lysyl-D-alanyl-D-alanine → ADP + proton + hydrogenphosphate + Undecaprenyl-diphospho-N-acetylmuramoyl-(N-acetylglucosamine)-L-alanyl-D-glutaminyl-L-lysyl-D-alanyl-D-alanine in the cytosol. glutamine synthetase (uaaAgld) (EC 6.3.1.2), encoded by WWI_RS10425.
- Glycerol 3-phosphate + fa6coa,Iso-C16:0 CoA Isohexadecanoyl-CoA ⇌ 1-hexadecanoyl-sn-glycerol 3-phosphate + Coenzyme A in the cytosol. Hexadecanoyl(palmitoyl)-glycerol-3-phosphate O-acyltransferase, encoded by WWI_RS10025 and WWI_RS10655.
- 1,2-Diisoheptadecanoyl-sn-glycerol + UDPglucose ⇌ proton + Monoglucosyl-1,2 diisoheptadecanoylglycerol + UDP in the cytosol. isoheptadecanoyl-UDP-glucosyltransferase (monoglucosyl), encoded by WWI_RS08985.
- Monoglucosyl-1,2 diisoheptadecanoylglycerol + UDPglucose ⇌ Diglucosyl-1,2 diisoheptadecanoylglycerol + proton + UDP in the cytosol. isoheptadecanoyl-UDP-glucosyltransferase (diglucosyl), encoded by WWI_RS08985.
- 24 CDPglycerol + Diglucosyl-1,2 diisoheptadecanoylglycerol ⇌ 24 CMP + 24 proton + Isoheptadecanoyllipoteichoic acid (n=24), linked, unsubstituted in the cytosol. isoheptadecanoyl-lipoteichoic acid synthesis (n=24), linked, unsubstituted (EC 2.7.8.12), no gene assigned.
- Isoheptadecanoyllipoteichoic acid (n=24), linked, unsubstituted + 24 UDPglucose ⇌ 24 proton + Isoheptadecanoyllipoteichoic acid (n=24), linked, glucose substituted + 24 UDP in the cytosol. Isoheptadecanoyl-lipoteichoic acid synthesis n=24 linked glucose substituted, encoded by WWI_RS17970 or WWI_RS06890 or WWI_RS06885.
- 24 D-alanine + 24 ATP + Isoheptadecanoyllipoteichoic acid (n=24), linked, unsubstituted → 24 AMP + 24 Water + Isoheptadecanoyllipoteichoic acid (n=24), linked, D-alanine substituted + 24 Diphosphate in the cytosol. Isoheptadecanoyl-lipoteichoic acid synthesis n=24 unlinked D-alanine substituted, encoded by WWI_RS08585.
- Isoheptadecanoyllipoteichoic acid (n=24), linked, unsubstituted + 24 UDP-N-acetyl-alpha-D-glucosamine(2-) ⇌ 24 proton + Isoheptadecanoyllipoteichoic acid (n=24), linked, N-acetyl-D-glucosamine + 24 UDP in the cytosol. isoheptadecanoyl-lipoteichoic acid synthesis (n=24), linked, N-acetylglucosamine substituted (EC 2.7.8.-), encoded by WWI_RS07775.
- 1,2-Diisopentadecanoyl-sn-glycerol + UDPglucose ⇌ proton + Monoglucosyl-1,2 diisopentadecanoylglycerol + UDP in the cytosol. isopentadecanoyl-UDP-glucosyltransferase (monoglucosyl), encoded by WWI_RS08985.
- Monoglucosyl-1,2 diisopentadecanoylglycerol + UDPglucose ⇌ Diglucosyl-1,2 diisopentadecanoylglycerol + proton + UDP in the cytosol. isopentadecanoyl-UDP-glucosyltransferase (diglucosyl), encoded by WWI_RS08985.
- 1,2-Diisotetradecanoyl-sn-glycerol + UDPglucose ⇌ proton + Monoglucosyl-1,2 diisotetradecanoylglycerol + UDP in the cytosol. isotetradecanoyl-UDP-glucosyltransferase (monoglucosyl), encoded by WWI_RS08985.
- Monoglucosyl-1,2 diisotetradecanoylglycerol + UDPglucose ⇌ Diglucosyl-1,2 diisotetradecanoylglycerol + proton + UDP in the cytosol. isotetradecanoyl-UDP-glucosyltransferase (diglucosyl), encoded by WWI_RS08985.
- 1,2-Diisohexadecanoyl-sn-glycerol + UDPglucose ⇌ proton + Monoglucosyl-1,2 diisohexadecanoylglycerol + UDP in the cytosol. isohexadecanoyl-UDP-glucosyltransferase (monoglucosyl), encoded by WWI_RS08985.
- Monoglucosyl-1,2 diisohexadecanoylglycerol + UDPglucose ⇌ Diglucosyl-1,2 diisohexadecanoylglycerol + proton + UDP in the cytosol. isohexadecanoyl-UDP-glucosyltransferase (diglucosyl), encoded by WWI_RS08985.
- 1,2-Diacyl-sn-glycerol (ditetradecanoyl, n-C14:0) + UDPglucose ⇌ proton + Monoglucosyl-1,2 dimyristoylglycerol + UDP in the cytosol. Myristoyl-UDP-glucosyltransferase monoglucosyl, encoded by WWI_RS08985.
- Monoglucosyl-1,2 dimyristoylglycerol + UDPglucose ⇌ Diglucosyl-1,2 dimyristoylglycerol + proton + UDP in the cytosol. Myristoyl-UDP-glucosyltransferase diglucosyl, encoded by WWI_RS08985.
- D-Glucosamine 1-phosphate ⇌ D-Glucosamine 6-phosphate in the cytosol. phosphoglucosamine mutase (EC 5.4.2.10), encoded by 1169272.3.2088_3.peg or 1169272.3.2417_3.peg.
- 1,2-Diacyl-sn-glycerol (dihexadecanoyl, n-C16:0) + UDPglucose ⇌ proton + Monoglucosyl-1,2 dipalmitoylglycerol + UDP in the cytosol. Palmitoyl-UDP-glucosyltransferase monoglucosyl, encoded by WWI_RS08985.
- Monoglucosyl-1,2 dipalmitoylglycerol + UDPglucose ⇌ Diglucosyl-1,2 dipalmitoylglycerol + proton + UDP in the cytosol. Palmitoyl-UDP-glucosyltransferase diglucosyl, encoded by WWI_RS08985.
- Glycerol 3-phosphate + Stearoyl-CoA (n-C18:0CoA) → 1-octadecanoyl-sn-glycerol 3-phosphate + Coenzyme A in the cytosol. Stearoyl-glycerol-3-phosphate O-acyltransferase, encoded by WWI_RS10655 and WWI_RS10025.
- 1,2-Diacyl-sn-glycerol (dioctadecanoyl, n-C18:0) + UDPglucose → proton + Monoglucosyl-1,2 distearoylglycerol + UDP in the cytosol. Stearoyl-UDP-glucosyltransferase monoglucosyl, encoded by WWI_RS08985.
- Monoglucosyl-1,2 distearoylglycerol + UDPglucose → Diglucosyl-1,2 distearoylglycerol + proton + UDP in the cytosol. Stearoyl-UDP-glucosyltransferase diglucosyl, encoded by WWI_RS08985.
- 24 CDPglycerol + Diglucosyl-1,2 distearoylglycerol ⇌ 24 CMP + 24 proton + Stearoyllipoteichoic acid (n=24), linked, unsubstituted in the cytosol. stearoyl-lipoteichoic acid synthesis (n=24), linked, unsubstituted (EC 2.7.8.12), no gene assigned.
- Stearoyllipoteichoic acid (n=24), linked, unsubstituted + 24 UDPglucose ⇌ 24 proton + Stearoyllipoteichoic acid (n=24), linked, glucose substituted + 24 UDP in the cytosol. Stearoyl-lipoteichoic acsd synthesis n=24 linked glucose substituted, encoded by WWI_RS06890 or WWI_RS06885 or WWI_RS17970.
- 24 D-alanine + 24 ATP + Stearoyllipoteichoic acid (n=24), linked, unsubstituted → 24 AMP + 24 Water + 24 Diphosphate + Stearoyllipoteichoic acid (n=24), linked, D-alanine substituted in the cytosol. Stearoyl-lipoteichoic acid synthesis n=24 unlinked D-alanine substituted, encoded by WWI_RS08585.
- Stearoyllipoteichoic acid (n=24), linked, unsubstituted + 24 UDP-N-acetyl-alpha-D-glucosamine(2-) ⇌ 24 proton + Stearoyllipoteichoic acid (n=24), linked, N-acetyl-D-glucosamine + 24 UDP in the cytosol. stearoyl-lipoteichoic acid synthesis (n=24), linked, N-acetylglucosamine substituted (EC 2.7.8.-), encoded by WWI_RS07775.
- Glycerol 3-phosphate + Tetradecanoyl-CoA (n-C14:0CoA) ⇌ 1-tetradecanoyl-sn-glycerol 3-phosphate + Coenzyme A in the cytosol. Tetradecanoyl-CoA(myristoyl)-glycerol-3-phosphate O-acyltransferase, encoded by WWI_RS10025 and WWI_RS10655.
- 24 CDPglycerol + Diglucosyl-1,2 dianteisoheptadecanoylglycerol ⇌ Anteisoheptadecanoyllipoteichoic acid (n=24), linked, unsubstituted + 24 CMP + 24 proton in the cytosol. anteisoheptadecanoyl-lipoteichoic acid synthesis (n=24), linked, unsubstituted (EC 2.7.8.12), no gene assigned.
- Anteisoheptadecanoyllipoteichoic acid (n=24), linked, unsubstituted + 24 UDPglucose ⇌ Anteisoheptadecanoyllipoteichoic acid (n=24), linked, glucose substituted + 24 proton + 24 UDP in the cytosol. Anteisoheptadecanoyl-lipoteichoic acid synthesis n=24 linked glucose substituted, encoded by WWI_RS17970 or WWI_RS06890 or WWI_RS06885.
- Anteisoheptadecanoyllipoteichoic acid (n=24), linked, unsubstituted + 24 D-alanine + 24 ATP → Anteisoheptadecanoyllipoteichoic acid (n=24), linked, D-alanine substituted + 24 AMP + 24 Water + 24 Diphosphate in the cytosol. Anteisoheptadecanoyl-lipoteichoic acid synthesis n=24 unlinked D-alanine substituted, encoded by WWI_RS08585.
- Anteisoheptadecanoyllipoteichoic acid (n=24), linked, unsubstituted + 24 UDP-N-acetyl-alpha-D-glucosamine(2-) ⇌ Anteisoheptadecanoyllipoteichoic acid (n=24), linked, N-acetyl-D-glucosamine + 24 proton + 24 UDP in the cytosol. anteisoheptadecanoyl-lipoteichoic acid synthesis (n=24), linked, N-acetylglucosamine substituted (EC 2.7.8.-), encoded by WWI_RS07775.
- Myristoyllipoteichoic acid (n=24), linked, unsubstituted + 24 UDPglucose ⇌ 24 proton + Myristoyllipoteichoic acid (n=24), linked, glucose substituted + 24 UDP in the cytosol. Myristoyl-lipoteichoic acid synthesis n=24 linked glucose substituted, encoded by WWI_RS17970 or WWI_RS06885 or WWI_RS06890.
- Palmitoyllipoteichoic acid (n=24), linked, unsubstituted + 24 UDPglucose ⇌ 24 proton + Palmitoyllipoteichoic acid (n=24), linked, glucose substituted + 24 UDP in the cytosol. Palmitoyl-lipoteichoic acid synthesis n=24 linked glucose substituted, encoded by WWI_RS17970 or WWI_RS06885 or WWI_RS06890.
- Anteisopentadecanoyllipoteichoic acid (n=24), linked, unsubstituted + 24 UDPglucose ⇌ Anteisopentadecanoyllipoteichoic acid (n=24), linked, glucose substituted + 24 proton + 24 UDP in the cytosol. Anteisopentadecanoyl-lipoteichoic acid synthesis n=24 linked glucose substituted, encoded by WWI_RS06890 or WWI_RS06885 or WWI_RS17970.
- Isotetradecanoyllipoteichoic acid (n=24), linked, unsubstituted + 24 UDPglucose ⇌ 24 proton + Isotetradecanoyllipoteichoic acid (n=24), linked, glucose substituted + 24 UDP in the cytosol. Isotetradecanoyl-lipoteichoic acid synthesis n=24 linked glucose substituted, encoded by WWI_RS06885 or WWI_RS06890 or WWI_RS17970.
- Isopentadecanoyllipoteichoic acid (n=24), linked, unsubstituted + 24 UDPglucose ⇌ 24 proton + Isopentadecanoyllipoteichoic acid (n=24), linked, glucose substituted + 24 UDP in the cytosol. Isopentadecanoyl-lipoteichoic acid synthesis n=24 linked glucose substituted, encoded by WWI_RS06885 or WWI_RS06890 or WWI_RS17970.
- Isohexadecanoyllipoteichoic acid (n=24), linked, unsubstituted + 24 UDPglucose ⇌ 24 proton + Isohexadecanoyllipoteichoic acid (n=24), linked, glucose substituted + 24 UDP in the cytosol. Isohexadecanoyl-lipoteichoic acid synthesis n=24 linked glucose substituted, encoded by WWI_RS17970 or WWI_RS06890 or WWI_RS06885.
- 24 D-alanine + 24 ATP + Myristoyllipoteichoic acid (n=24), linked, unsubstituted → 24 AMP + 24 Water + Myristoyllipoteichoic acid (n=24), linked, D-alanine substituted + 24 Diphosphate in the cytosol. Myristoyl-lipoteichoic acid synthesis n=24 unlinked D-alanine substituted, encoded by WWI_RS08585.
- 24 D-alanine + 24 ATP + Palmitoyllipoteichoic acid (n=24), linked, unsubstituted → 24 AMP + 24 Water + Palmitoyllipoteichoic acid (n=24), linked, D-alanine substituted + 24 Diphosphate in the cytosol. Palmitoyl-lipoteichoic acid synthesis n=24 unlinked D-alanine substituted, encoded by WWI_RS08585.
- Anteisopentadecanoyllipoteichoic acid (n=24), linked, unsubstituted + 24 D-alanine + 24 ATP → Anteisopentadecanoyllipoteichoic acid (n=24), linked, D-alanine substituted + 24 AMP + 24 Water + 24 Diphosphate in the cytosol. Anteisopentadecanoyl-lipoteichoic acid synthesis n=24 unlinked D-alanine substituted, encoded by WWI_RS08585.
- 24 D-alanine + 24 ATP + Isotetradecanoyllipoteichoic acid (n=24), linked, unsubstituted → 24 AMP + 24 Water + Isotetradecanoyllipoteichoic acid (n=24), linked, D-alanine substituted + 24 Diphosphate in the cytosol. Isotetradecanoyl-lipoteichoic acid synthesis n=24 unlinked D-alanine substituted, encoded by WWI_RS08585.
- 24 D-alanine + 24 ATP + Isopentadecanoyllipoteichoic acid (n=24), linked, unsubstituted → 24 AMP + 24 Water + Isopentadecanoyllipoteichoic acid (n=24), linked, D-alanine substituted + 24 Diphosphate in the cytosol. Isopentadecanoyl-lipoteichoic acid synthesis n=24 unlinked D-alanine substituted, encoded by WWI_RS08585.
- 24 D-alanine + 24 ATP + Isohexadecanoyllipoteichoic acid (n=24), linked, unsubstituted → 24 AMP + 24 Water + Isohexadecanoyllipoteichoic acid (n=24), linked, D-alanine substituted + 24 Diphosphate in the cytosol. Isohexadecanoyl-lipoteichoic acid synthesis n=24 unlinked D-alanine substituted, encoded by WWI_RS08585.
- Myristoyllipoteichoic acid (n=24), linked, unsubstituted + 24 UDP-N-acetyl-alpha-D-glucosamine(2-) ⇌ 24 proton + Myristoyllipoteichoic acid (n=24), linked, N-acetyl-D-glucosamine + 24 UDP in the cytosol. myristoyl-lipoteichoic acid synthesis (n=24), linked, N-acetylglucosamine substituted (EC 2.7.8.-), encoded by WWI_RS07775.
- Palmitoyllipoteichoic acid (n=24), linked, unsubstituted + 24 UDP-N-acetyl-alpha-D-glucosamine(2-) ⇌ 24 proton + Palmitoyllipoteichoic acid (n=24), linked, N-acetyl-D-glucosamine + 24 UDP in the cytosol. palmitoyl-lipoteichoic acid synthesis (n=24), linked, N-acetylglucosamine substituted (EC 2.7.8.-), encoded by WWI_RS07775.
- Anteisopentadecanoyllipoteichoic acid (n=24), linked, unsubstituted + 24 UDP-N-acetyl-alpha-D-glucosamine(2-) ⇌ Anteisopentadecanoyllipoteichoic acid (n=24), linked, N-acetyl-D-glucosamine + 24 proton + 24 UDP in the cytosol. anteisopentadecanoyl-lipoteichoic acid synthesis (n=24), linked, N-acetylglucosamine substituted (EC 2.7.8.-), encoded by WWI_RS07775.
- Isotetradecanoyllipoteichoic acid (n=24), linked, unsubstituted + 24 UDP-N-acetyl-alpha-D-glucosamine(2-) ⇌ 24 proton + Isotetradecanoyllipoteichoic acid (n=24), linked, N-acetyl-D-glucosamine + 24 UDP in the cytosol. isotetradecanoyl-lipoteichoic acid synthesis (n=24), linked, N-acetylglucosamine substituted (EC 2.7.8.-), encoded by WWI_RS07775.
- Isopentadecanoyllipoteichoic acid (n=24), linked, unsubstituted + 24 UDP-N-acetyl-alpha-D-glucosamine(2-) ⇌ 24 proton + Isopentadecanoyllipoteichoic acid (n=24), linked, N-acetyl-D-glucosamine + 24 UDP in the cytosol. isopentadecanoyl-lipoteichoic acid synthesis (n=24), linked, N-acetylglucosamine substituted (EC 2.7.8.-), encoded by WWI_RS07775.
- Isohexadecanoyllipoteichoic acid (n=24), linked, unsubstituted + 24 UDP-N-acetyl-alpha-D-glucosamine(2-) ⇌ 24 proton + Isohexadecanoyllipoteichoic acid (n=24), linked, N-acetyl-D-glucosamine + 24 UDP in the cytosol. isohexadecanoyl-lipoteichoic acid synthesis (n=24), linked, N-acetylglucosamine substituted (EC 2.7.8.-), encoded by WWI_RS07775.
- proton + Nicotinamide adenine dinucleotide phosphate - reduced + UDP-N-acetyl-3-O-(1-carboxyvinyl)-D-glucosamine → Nicotinamide adenine dinucleotide phosphate + UDP-N-acetylmuramate in the cytosol. UDP-N-acetylenolpyruvoylglucosamine reductase (EC 1.1.1.158), encoded by WWI_RS07730.
- L-alanine + ATP + UDP-N-acetylmuramate → ADP + proton + hydrogenphosphate + UDP-N-acetylmuramoyl-L-alanine in the cytosol. UDP-N-acetylmuramoyl-L-alanine synthetase (EC 6.3.2.8), encoded by WWI_RS12515.
- ATP + D-Glutamate + UDP-N-acetylmuramoyl-L-alanine → ADP + proton + hydrogenphosphate + UDP-N-acetylmuramoyl-L-alanyl-D-glutamate in the cytosol. UDP-N-acetylmuramoyl-L-alanyl-D-glutamate synthetase (EC 6.3.2.9), encoded by WWI_RS09800.
- meso-2,6-Diaminoheptanedioate + ATP + UDP-N-acetylmuramoyl-L-alanyl-D-glutamate → ADP + proton + hydrogenphosphate + UDP-N-acetylmuramoyl-L-alanyl-D-gamma-glutamyl-meso-2,6-diaminopimelate in the cytosol. UDP-N-acetylmuramoyl-L-alanyl-D-glutamyl-meso-2,6-diaminopimelate synthetase (EC 6.3.2.13), no gene assigned.
- D-Alanyl-D-alanine + ATP + UDP-N-acetylmuramoyl-L-alanyl-D-gamma-glutamyl-meso-2,6-diaminopimelate → ADP + proton + hydrogenphosphate + UDP-N-acetylmuramoyl-L-alanyl-D-glutamyl-meso-2,6-diaminopimeloyl-D-alanyl-D-alanine in the cytosol. UDP-N-acetylmuramoyl-L-alanyl-D-glutamyl-meso-2,6-diaminopimeloyl-D-alanyl-D-alanine synthetase (EC 6.3.2.15), no gene assigned.
- Farnesyl diphosphate + 8 Isopentenyl diphosphate → 8 Diphosphate + Undecaprenyl diphosphate in the cytosol. Undecaprenyl diphosphate synthase (EC 2.5.1.31), encoded by WWI_RS10185.
- 2-Octaprenyl-6-methoxy-1,4-benzoquinone + S-Adenosyl-L-methionine → 2-Octaprenyl-3-methyl-6-methoxy-1,4-benzoquinone + S-Adenosyl-L-homocysteine + proton in the cytosol. URFGTT (EC 2.1.1.-), encoded by 1169272.3.1418_13.peg or 1169272.3.212_13.peg.